One subsystem of 1262943.0 (lanl/friendlyNets), a genome-scale metabolic model of Roseburia sp. CAG:197: 18 reactions and 18 genes.
The model file names no subsystems; reactions are grouped by the subsystem or pathway that their identifiers have in BiGG, VMH, KEGG or MetaCyc, so a group may be only a fragment of its pathway.

1. N2-Acetyl-L-ornithine:2-oxoglutarate aminotransferase, EC 2.6.1.11
   2-Oxoglutarate + N-Acetylornithine <-> 2-Acetamido-5-oxopentanoate + L-Glutamate  (cytosol)
   Genes: CDA25510.1

2. ATP:L-glutamate 5-phosphotransferase, EC 2.7.2.11
   L-Glutamate + ATP -> L-Glutamyl 5-phosphate + ADP  (cytosol)
   Genes: CDA25014.1

3. L-glutamate-5-semialdehyde:NADP+ 5-oxidoreductase (phosphorylating), EC 1.2.1.41
   NADPH + H+ + L-Glutamyl 5-phosphate -> L-Glutamate5-semialdehyde + NADP + Phosphate  (cytosol)
   Genes: CDA25017.1

4. L-glutamate 5-semialdehyde dehydratase (spontaneous)
   L-Glutamate5-semialdehyde -> H2O + H+ + 1-Pyrroline-5-carboxylate  (cytosol)

5. L-Proline:NADP+ 5-oxidoreductase, EC 1.5.1.2
   NADP + L-Proline <-> 1-Pyrroline-5-carboxylate + NADPH + 2 H+  (cytosol)
   Genes: CDA25561.1

6. L-Proline:NAD+ 5-oxidoreductase, EC 1.5.1.2
   NAD + L-Proline <-> NADH + 2 H+ + 1-Pyrroline-5-carboxylate  (cytosol)
   Genes: CDA25561.1

7. Acetyl-CoA:L-glutamate N-acetyltransferase, EC 2.3.1.1
   Acetyl-CoA + L-Glutamate -> N-Acetyl-L-glutamate + CoA + H+  (cytosol)
   Genes: CDA26069.1 or CDA26073.1 or CDA25269.1 or CDA25562.1

8. N2-Acetyl-L-ornithine:L-glutamate N-acetyltransferase, EC 2.3.1.35
   N-Acetylornithine + L-Glutamate <-> Ornithine + N-Acetyl-L-glutamate  (cytosol)
   Genes: CDA25562.1

9. L-ornithine carboxy-lyase (putrescine-forming), EC 4.1.1.17
   Ornithine + H+ -> Putrescine + CO2  (cytosol)
   Genes: CDA25767.1

10. carboxyspermidine:NADP+ oxidoreductase, EC 1.5.1.-, 1.5.1.43
   NADPH + H+ + Putrescine + L-Aspartate4-semialdehyde <-> H2O + NADP + (2S)-2-amino-5-[(3-aminopropyl)amino]pentanoate  (cytosol)
   Genes: CDA26019.1

11. carboxyspermidine carboxy-lyase (spermidine-forming), EC 4.1.1.-, 4.1.1.96
   (2S)-2-amino-5-[(3-aminopropyl)amino]pentanoate + H+ -> CO2 + Spermidine  (cytosol)
   Genes: CDA26020.1

12. Carbamoyl-phosphate:L-ornithine carbamoyltransferase, EC 2.1.3.3
   Ornithine + Carbamoylphosphate -> Phosphate + H+ + Citrulline  (cytosol)
   Genes: CDA25835.1

13. ATP:N-acetyl-L-glutamate 5-phosphotransferase, EC 2.7.2.8
   ATP + N-Acetyl-L-glutamate <-> n-acetylglutamyl-phosphate + ADP  (cytosol)
   Genes: CDA25511.1

14. N-acetyl-L-glutamate-5-semialdehyde:NADP+ 5-oxidoreductase (phosphrylating), EC 1.2.1.38
   NADPH + H+ + n-acetylglutamyl-phosphate -> NADP + Phosphate + 2-Acetamido-5-oxopentanoate  (cytosol)
   Genes: CDA25513.1

15. L-arginine carboxy-lyase (agmatine-forming), EC 4.1.1.19
   L-Arginine + H+ -> Agmatine + CO2  (cytosol)
   Genes: CDA25767.1 or CDA26017.1

16. Agmatine iminohydrolase, EC 3.5.3.12
   H2O + Agmatine -> NH3 + N-Carbamoylputrescine  (cytosol)
   Genes: CDA26021.1

17. N-Carbamoylputrescine amidohydrolase, EC 3.5.1.53
   N-Carbamoylputrescine + H2O + 2 H+ -> CO2 + NH3 + Putrescine  (cytosol)
   Genes: CDA26022.1

18. L-Arginine amidinohydrolase, EC 3.5.3.1
   H2O + L-Arginine -> Urea + Ornithine  (cytosol)
   Genes: CDA25428.1

Genes: CDA25014.1, CDA26069.1, CDA26073.1, CDA25269.1, CDA25562.1, CDA25767.1, CDA25510.1, CDA26017.1, CDA25511.1, CDA25428.1, CDA25561.1, CDA26022.1, CDA25017.1, CDA25513.1, CDA26021.1, CDA25835.1, CDA26020.1, CDA26019.1

Subsystem: Arginine and proline metabolism